AGORA2 Bacillus cereus VD118: Drug metabolism
Organism: Bacillus cereus VD118
8 reactions and 9 genes.

reaction | equation | compartment | EC | gene rule | PMID
AC5ASAc: 5-aminosalicylic acid acetylation | 5-Aminosalicylic Acid (Mesalamine) + Acetyl-CoA => N-Acetyl-5-Aminosalicylic Acid + CoA | cytosol | - | 1053231.3.2715_48.peg or 1053231.3.3582_48.peg | -
ALKP_R788e: Glycerone Phosphate Phosphohydrolase (Fostamatinib) | O2 [extracellular space] + R788 (Fostamatinib) [extracellular space] => CO2 [extracellular space] + H+ [cytosol] + phosphate [cytosol] + R406 [extracellular space] | several | - | 1053231.3.3450.peg or 1053231.3.4703.peg | -
CAP_NR: Chloramphenicol Microbiota nitroreduction | Chloramphenicol + H+ + NADPH <=> H2O + NADP+ + Nitrosochloramphenicol | cytosol | - | 1053231.3.3120.peg or 1053231.3.3451.peg | -
CZP_NR: Clonazepam Microbiota nitroreduction | Clonazepam + 3 H+ + 3 NADPH <=> 7-Aminoclonazepam + 2 H2O + 3 NADP+ | cytosol | - | 1053231.3.3120.peg or 1053231.3.3451.peg | -
DFDCYTDD: Cytidine Deaminase (Gemcitabine) | Gemcitabine + H2O + H+ => 2,2-Difluorodeoxyuridine + Ammonium | cytosol | - | 1053231.3.2048.peg or 1053231.3.4660.peg | -
FCSND: Cytosine Deaminase (5-Fluorocytosine) | 5-Fluorocytosine + H2O + H+ => 5-Fluorouracil + Ammonium | cytosol | - | 1053231.3.4858.peg | -
ISNZDAc: 5-aminosalicylic acid acetylation | Acetyl-CoA + Isoniazid <=> N-Acetylisoniazid + CoA | cytosol | - | 1053231.3.2715_48.peg or 1053231.3.3582_48.peg | -
NZP_NR: Nitrazepam Microbiota nitroreduction | 3 H+ + 3 NADPH + Nitrazepam, Benzalin, Neozepam <=> 7-Amino Nitrozepam + 2 H2O + 3 NADP+ | cytosol | - | 1053231.3.3120.peg or 1053231.3.3451.peg | -

Genes: 1053231.3.2715_48.peg, 1053231.3.3582_48.peg, 1053231.3.3450.peg, 1053231.3.4703.peg, 1053231.3.3120.peg, 1053231.3.3451.peg, 1053231.3.2048.peg, 1053231.3.4660.peg, 1053231.3.4858.peg